Cardiolipin Biosynthesis CL(a-15:0/a-15:0/17:0/24:0) (SMP0413425)

Organism: Mus musculus
Category: Metabolite Pathway / Metabolic

Summary:
Cardiolipin (CL) is an important component of the inner mitochondrial membrane where it constitutes about 20% of the total lipid composition. It is essential for the optimal function of numerous enzymes that are involved in mitochondrial energy metabolism (Wikipedia). Cardiolipin biosynthesis occurs mainly in the mitochondria, but there also exists an alternative synthesis route for CDP-diacylglycerol that takes place in the endoplasmic reticulum. This second route may supplement this pathway. All membrane-localized enzymes are coloured dark green in the image. First, dihydroxyacetone phosphate (or glycerone phosphate) from glycolysis is used by the cytosolic enzyme glycerol-3-phosphate dehydrogenase [NAD(+)] to synthesize sn-glycerol 3-phosphate. Second, the mitochondrial outer membrane enzyme glycerol-3-phosphate acyltransferase esterifies an acyl-group to the sn-1 position of sn-glycerol 3-phosphate to form 1-acyl-sn-glycerol 3-phosphate (lysophosphatidic acid or LPA). Third, the enzyme 1-acyl-sn-glycerol-3-phosphate acyltransferase converts LPA into phosphatidic acid (PA or 1,2-diacyl-sn-glycerol 3-phosphate) by esterifying an acyl-group to the sn-2 position of the glycerol backbone. PA is then transferred to the inner mitochondrial membrane to continue cardiolipin synthesis. Fourth, magnesium-dependent phosphatidate cytidylyltransferase catalyzes the conversion of PA into CDP-diacylglycerol. Fifth, CDP-diacylglycerol--glycerol-3-phosphate 3-phosphatidyltransferase synthesizes phosphatidylglycerophosphate (PGP). Sixth, phosphatidylglycerophosphatase and protein-tyrosine phosphatase dephosphorylates PGP to form phosphatidylglycerol (PG). Last, cardiolipin synthase catalyzes the synthesis of cardiolipin by transferring a phosphatidyl group from a second CDP-diacylglycerol to PG. It requires a divalent metal cation cofactor.

Reactions among these elements:
1. Dihydroxyacetone phosphate + NADH => Glycerol 3-phosphate + NAD; catalysed by Glycerol-3-phosphate dehydrogenase [NAD(+)], cytoplasmic (Gpd1)

Proteins:
Glycerol-3-phosphate dehydrogenase [NAD(+)], cytoplasmic (Gpd1, P13707); Glycerol-3-phosphate dehydrogenase [NAD(+)], cytoplasmic (Gpd1, Q5DTS5); 1-Acyl-sn-glycerol-3-phosphate acyltransferase epsilon (Agpat5, Q9D1E8); 1-acyl-sn-glycerol-3-phosphate acyltransferase epsilon (Agpat5, Q8CGN6); Phosphatidate cytidylyltransferase 2 (Cds2, Q99L43); Phosphatidate cytidylyltransferase 2 (Cds2, Q6NSU1); CDP-diacylglycerol--glycerol-3-phosphate 3-phosphatidyltransferase, mitochondrial (Pgs1, Q8BHF7); CDP-diacylglycerol--glycerol-3-phosphate 3-phosphatidyltransferase, mitochondrial (Pgs1, Q8R4R7); Phosphatidylglycerophosphatase and protein-tyrosine phosphatase 1 (Ptpmt1, Q66GT5); Phosphatidylglycerophosphatase and protein-tyrosine phosphatase 1 (Ptpmt1, Q9D622); Glycerol-3-phosphate acyltransferase; Cardiolipin synthase

Genes in the diagram:
Gpam, Crls1

Metabolites:
Anteisopentadecanoyl-CoA; CDP-DG(a-15:0/a-15:0); Coenzyme A; Cytidine monophosphate; Cytidine triphosphate; Dihydroxyacetone phosphate; Glycerol 3-phosphate; Hydrogen Ion; NAD; NADH; PG(16:0/16:0); Phosphate; Pyrophosphate; Water

References:
PMID 3027100, PMID 3755721, PMID 3015943, PMID 1721057, PMID 16682971, PMID 16141072